One subsystem of B_fragilis_HM_713 (behzadk/ParaGEM), a genome-scale metabolic model of an organism or community that the file does not name: 7 reactions and 5 genes.
The model file names no subsystems; reactions are grouped by the subsystem or pathway that their identifiers have in BiGG, VMH, KEGG or MetaCyc, so a group may be only a fragment of its pathway.

1. Oxygen Independent coproporphyrinogen-III oxidase
   2 S-Adenosyl-L-methionine + Coproporphyrinogen III + 2 NADPH + 2 Ferredoxin (oxidized form 4:2) → 2 CO2 + 2 5'-Deoxyadenosine + 2 H+ + 2 L-Methionine + 2 NADP+ + Protoporphyrinogen IX + 2 Ferredoxin (reduced form 4:2)  (cytosol)
   Genes: EIY46154_1

2. Protoporphyrinogen oxidase (anaerobic, FAD)
   3 FAD + Protoporphyrinogen IX → 3 FADH2 + Protoporphyrin  (cytosol)
   Genes: EIY46000_1

3. Hydroxymethylpyrimidine kinase (CTP)
   4-Amino-5-hydroxymethyl-2-methylpyrimidine + CTP → 4-Amino-2-methyl-5-phosphomethylpyrimidine + CDP + H+  (cytosol)
   Genes: EIY44112_1

4. Hydroxymethylpyrimidine kinase (UTP)
   4-Amino-5-hydroxymethyl-2-methylpyrimidine + UTP → 4-Amino-2-methyl-5-phosphomethylpyrimidine + H+ + UDP  (cytosol)
   Genes: EIY44112_1

5. Hydroxymethylpyrimidine kinase (GTP)
   4-Amino-5-hydroxymethyl-2-methylpyrimidine + GTP → 4-Amino-2-methyl-5-phosphomethylpyrimidine + GDP + H+  (cytosol)
   Genes: EIY44112_1

6. 5,10-methylenetetrahydrofolate reductase (FADH2), EC 1.7.99.5
   FADH2 + H+ + 5,10-Methylenetetrahydrofolate → 5-Methyltetrahydrofolate + FAD  (cytosol)
   Genes: EIY46931_1

7. Phosphopantothenate-cysteine ligase, EC 6.3.2.5
   D-4'-Phosphopantothenate + CTP + L-Cysteine → N-((R)-4-Phosphopantothenoyl)-L-cysteine + CDP + H+ + Phosphate  (cytosol)
   Genes: EIY48158_1

Subsystem: Vitamins and Cofactor Biosynthesis